tetrahydromonapterin biosynthesis in an organism or community that the file does not name
Subsystem of BV (cumbof/muODE), a genome-scale metabolic model of an organism or community that the file does not name. It holds 5 reactions and 1 gene.

reaction | equation | compartment | EC | gene rule | PMID
GTP 7,8-8,9-dihydrolase | H2O + GTP => 2 H+ + Formate + 7,8-Dihydroneopterin 3'-triphosphate | cytosol | 3.5.4.16 | CP000139_1_478 | -
formamidopyrimidine nucleoside triphosphate amidohydrolase | H2O + Formamidopyrimidine nucleoside triphosphate <=> H+ + Formate + 2,5-Diaminopyrimidine nucleoside triphosphate | cytosol | 3.5.4.16 | CP000139_1_478 | -
2,5-Diaminopyrimidine nucleoside triphosphate mutase | 2,5-Diaminopyrimidine nucleoside triphosphate <=> 2,5-Diamino-6-(5'-triphosphoryl-3',4'-trihydroxy-2'-oxopentyl)- amino-4-oxopyrimidine | cytosol | 3.5.4.16 | CP000139_1_478 | -
2-Amino-4-hydroxy-6-(erythro-1,2,3-trihydroxypropyl) dihydropteridine triphosphate hydrolase | 2,5-Diamino-6-(5'-triphosphoryl-3',4'-trihydroxy-2'-oxopentyl)- amino-4-oxopyrimidine => H2O + 7,8-Dihydroneopterin 3'-triphosphate | cytosol | 3.5.4.16 | CP000139_1_478 | -
GTP 8,9-hydrolase | H2O + GTP => H+ + Formamidopyrimidine nucleoside triphosphate | cytosol | 3.5.4.16 | CP000139_1_478 | -